# Metabolic pathways - Agrobacterium pusense CFBP5875 (part 4 of 8)
KEGG pathway rpus01100
Organism: Agrobacterium pusense CFBP5875 (Prokaryotes > Bacteria > Alphaproteobacteria > Agrobacterium)
The steps and any description are KEGG's general ones. This genome's genes are matched to them by orthology.

Heme biosynthesis, plants and bacteria, glutamate => heme (module M00121, partly present)
3) (S)-4-Amino-5-oxopentanoate <=> 5-Aminolevulinate. Reaction R02272. No gene is listed for this step.
4) 5-Aminolevulinate <=> Porphobilinogen. 2 5-Aminolevulinate <=> Porphobilinogen + 2 H2O (R00036, EC 4.2.1.24). Catalysed by porphobilinogen synthase: hemB (CFBP5875_04530).
5) Porphobilinogen <=> Hydroxymethylbilane. 4 Porphobilinogen + H2O <=> Hydroxymethylbilane + 4 Ammonia (R00084, EC 2.5.1.61). Catalysed by hydroxymethylbilane synthase: hemC (CFBP5875_11675).
6) Hydroxymethylbilane <=> Uroporphyrinogen III. Hydroxymethylbilane <=> Uroporphyrinogen III + H2O (R03165, EC 4.2.1.75). Catalysed by uroporphyrinogen-III synthase: CFBP5875_11680.
7) Uroporphyrinogen III <=> Coproporphyrinogen III. Uroporphyrinogen III <=> Coproporphyrinogen III + 4 CO2 (R03197, EC 4.1.1.37). Catalysed by uroporphyrinogen decarboxylase: CFBP5875_12590.
8) Coproporphyrinogen III <=> Protoporphyrinogen IX. Coproporphyrinogen III + Oxygen <=> Protoporphyrinogen IX + 2 CO2 + 2 H2O (R03220, EC 1.3.3.3). Catalysed by coproporphyrinogen III oxidase: hemF (CFBP5875_09625). Alternatively: Coproporphyrinogen III + 2 S-Adenosyl-L-methionine <=> Protoporphyrinogen IX + 2 CO2 + 2 L-Methionine + 2 5'-Deoxyadenosine (R06895, EC 1.3.98.3). Catalysed by oxygen-independent coproporphyrinogen III oxidase: hemN (CFBP5875_06615).
9) Protoporphyrinogen IX <=> Protoporphyrin. Protoporphyrinogen IX + 3 Acceptor <=> Protoporphyrin + 3 Reduced acceptor (R12605, EC 1.3.99.-). Catalysed by protoporphyrinogen IX oxidase: hemJ (CFBP5875_12585), CFBP5875_17985.
10) Protoporphyrin <=> Heme. Protoporphyrin + Fe2+ <=> Heme + 2 H+ (R00310, EC 4.98.1.1). Catalysed by protoporphyrin/coproporphyrin ferrochelatase: CFBP5875_17465.

Cobalamin biosynthesis, cobyrinate a,c-diamide => cobalamin (module M00122, partly present)
1) Cob(II)yrinate a,c diamide <=> Adenosyl cobyrinate a,c diamide. 2 ATP + 2 Cob(II)yrinate a,c diamide + [Reduced NADPH---hemoprotein reductase] <=> 2 Triphosphate + 2 Adenosyl cobyrinate a,c diamide + [Oxidized NADPH---hemoprotein reductase] (R12184, EC 2.5.1.17). Catalysed by cob(I)alamin adenosyltransferase: CFBP5875_16835; cob(I)alamin adenosyltransferase: cobO (CFBP5875_12455).
2) Adenosyl cobyrinate a,c diamide <=> Adenosyl cobyrinate hexaamide. Adenosyl cobyrinate a,c diamide + 4 L-Glutamine + 4 ATP + 4 H2O <=> Adenosyl cobyrinate hexaamide + 4 L-Glutamate + 4 Orthophosphate + 4 ADP (R05225, EC 6.3.5.10). Catalysed by adenosylcobyric acid synthase: CFBP5875_12460.
3) Adenosyl cobyrinate hexaamide <=> Adenosyl cobinamide. ATP + Adenosyl cobyrinate hexaamide + (R)-1-Aminopropan-2-ol <=> ADP + Orthophosphate + Adenosyl cobinamide (R07302, EC 6.3.1.10). Catalysed by cobalamin biosynthesis protein CobC: CFBP5875_12470; adenosylcobinamide-phosphate synthase: cobD (CFBP5875_12465).
4) Adenosyl cobinamide <=> Adenosyl cobinamide phosphate. Adenosyl cobinamide + ATP <=> Adenosyl cobinamide phosphate + ADP (R05221, EC 2.7.1.156). Catalysed by adenosylcobinamide kinase / adenosylcobinamide-phosphate guanylyltransferase: cobU (CFBP5875_06370). Alternatively: Adenosyl cobinamide + GTP <=> Adenosyl cobinamide phosphate + GDP (R06558, EC 2.7.1.156). Catalysed by adenosylcobinamide kinase / adenosylcobinamide-phosphate guanylyltransferase: cobU.
Alternative to steps 3-4: Adenosyl cobyrinate hexaamide <=> Adenosyl cobinamide phosphate. Adenosyl cobyrinate hexaamide + D-1-Aminopropan-2-ol O-phosphate + ATP <=> Adenosyl cobinamide phosphate + ADP + Orthophosphate (R06529, EC 6.3.1.10). Catalysed by cobalamin biosynthesis protein CobC: CFBP5875_12470; adenosylcobinamide-phosphate synthase: cobD.
5) Adenosyl cobinamide phosphate <=> Adenosine-GDP-cobinamide. Adenosyl cobinamide phosphate + GTP <=> Adenosine-GDP-cobinamide + Diphosphate (R05222, EC 2.7.7.62). Catalysed by adenosylcobinamide kinase / adenosylcobinamide-phosphate guanylyltransferase: cobU.
6) New starting compound: Dimethylbenzimidazole <=> N1-(5-Phospho-alpha-D-ribosyl)-5,6-dimethylbenzimidazole. Nicotinate D-ribonucleotide + Dimethylbenzimidazole <=> Nicotinate + N1-(5-Phospho-alpha-D-ribosyl)-5,6-dimethylbenzimidazole + H+ (R04148, EC 2.4.2.21). Catalysed by nicotinate-nucleotide--dimethylbenzimidazole phosphoribosyltransferase: cobT (CFBP5875_08060).
7) N1-(5-Phospho-alpha-D-ribosyl)-5,6-dimethylbenzimidazole <=> alpha-Ribazole. Reaction R04594. No gene is listed for this step.
8) Adenosine-GDP-cobinamide + alpha-Ribazole <=> Cobamide coenzyme. Cobamide coenzyme + GMP <=> Adenosine-GDP-cobinamide + alpha-Ribazole (R05223, EC 2.7.8.26). Catalysed by adenosylcobinamide-GDP ribazoletransferase: CFBP5875_08065.

Riboflavin biosynthesis, plants and bacteria, GTP => riboflavin/FMN/FAD (module M00125, partly present)
1) GTP <=> 2,5-Diamino-6-(5-phospho-D-ribosylamino)pyrimidin-4(3H)-one. GTP + 4 H2O <=> Formate + 2,5-Diamino-6-(5-phospho-D-ribosylamino)pyrimidin-4(3H)-one + 2 Orthophosphate (R00425, EC 3.5.4.25). Catalysed by 3,4-dihydroxy 2-butanone 4-phosphate synthase / GTP cyclohydrolase II: ribB (CFBP5875_02290).
2) 2,5-Diamino-6-(5-phospho-D-ribosylamino)pyrimidin-4(3H)-one <=> 5-Amino-6-(5'-phosphoribosylamino)uracil. 2,5-Diamino-6-(5-phospho-D-ribosylamino)pyrimidin-4(3H)-one + H2O <=> 5-Amino-6-(5'-phosphoribosylamino)uracil + Ammonia (R03459, EC 3.5.4.26). Catalysed by diaminohydroxyphosphoribosylaminopyrimidine deaminase / 5-amino-6-(5-phosphoribosylamino)uracil reductase: ribD (CFBP5875_04810).
3) 5-Amino-6-(5'-phosphoribosylamino)uracil <=> 5-Amino-6-(5'-phospho-D-ribitylamino)uracil. 5-Amino-6-(5'-phospho-D-ribitylamino)uracil + NADP+ <=> 5-Amino-6-(5'-phosphoribosylamino)uracil + NADPH + H+ (R03458, EC 1.1.1.193). Catalysed by diaminohydroxyphosphoribosylaminopyrimidine deaminase / 5-amino-6-(5-phosphoribosylamino)uracil reductase: ribD.
4) 5-Amino-6-(5'-phospho-D-ribitylamino)uracil <=> 5-Amino-6-(1-D-ribitylamino)uracil. Reaction R07280. No gene is listed for this step.
5) New starting compound: D-Ribulose 5-phosphate <=> L-3,4-Dihydroxybutan-2-one 4-phosphate. D-Ribulose 5-phosphate <=> L-3,4-Dihydroxybutan-2-one 4-phosphate + Formate (R07281, EC 4.1.99.12). Catalysed by 3,4-dihydroxy 2-butanone 4-phosphate synthase / GTP cyclohydrolase II: ribB.
6) 5-Amino-6-(1-D-ribitylamino)uracil + L-3,4-Dihydroxybutan-2-one 4-phosphate <=> 6,7-Dimethyl-8-(D-ribityl)lumazine. 5-Amino-6-(1-D-ribitylamino)uracil + L-3,4-Dihydroxybutan-2-one 4-phosphate <=> 6,7-Dimethyl-8-(D-ribityl)lumazine + 2 H2O + Orthophosphate (R04457, EC 2.5.1.78). Catalysed by 6,7-dimethyl-8-ribityllumazine synthase: CFBP5875_04825.
7) 6,7-Dimethyl-8-(D-ribityl)lumazine <=> Riboflavin. 2 6,7-Dimethyl-8-(D-ribityl)lumazine <=> Riboflavin + 5-Amino-6-(1-D-ribitylamino)uracil (R00066, EC 2.5.1.9). Catalysed by riboflavin synthase: CFBP5875_04815.
8) Riboflavin <=> FMN. ATP + Riboflavin <=> ADP + FMN (R00549, EC 2.7.1.26). Catalysed by riboflavin kinase / FMN adenylyltransferase: CFBP5875_01955.
9) FMN <=> FAD. ATP + FMN <=> Diphosphate + FAD (R00161, EC 2.7.7.2). Catalysed by riboflavin kinase / FMN adenylyltransferase: CFBP5875_01955.

Leucine degradation, leucine => acetoacetate + acetyl-CoA (module M00036, partly present)
1) L-Leucine <=> 4-Methyl-2-oxopentanoate. L-Leucine + 2-Oxoglutarate <=> 4-Methyl-2-oxopentanoate + L-Glutamate (R01090, EC 2.6.1.42). Catalysed by branched-chain amino acid aminotransferase: CFBP5875_02925.
2) 4-Methyl-2-oxopentanoate + Enzyme N6-(lipoyl)lysine => [Dihydrolipoyllysine-residue (2-methylpropanoyl)transferase] S-(3-methylbutanoyl)dihydrolipoyllysine. 4-Methyl-2-oxopentanoate + Thiamin diphosphate <=> 3-Methyl-1-hydroxybutyl-ThPP + CO2 (R07601, EC 1.2.4.4). Catalysed by 2-oxoisovalerate dehydrogenase E1 component subunit alpha: CFBP5875_16325; 2-oxoisovalerate dehydrogenase E1 component subunit beta: CFBP5875_16320. Then: 3-Methyl-1-hydroxybutyl-ThPP + Enzyme N6-(lipoyl)lysine <=> [Dihydrolipoyllysine-residue (2-methylpropanoyl)transferase] S-(3-methylbutanoyl)dihydrolipoyllysine + Thiamin diphosphate (R07602, EC 1.2.4.4). Catalysed by 2-oxoisovalerate dehydrogenase E1 component subunit alpha: CFBP5875_16325; 2-oxoisovalerate dehydrogenase E1 component subunit beta: CFBP5875_16320.
3) [Dihydrolipoyllysine-residue (2-methylpropanoyl)transferase] S-(3-methylbutanoyl)dihydrolipoyllysine <=> 3-Methylbutanoyl-CoA + Enzyme N6-(dihydrolipoyl)lysine. 3-Methylbutanoyl-CoA + Enzyme N6-(dihydrolipoyl)lysine <=> CoA + [Dihydrolipoyllysine-residue (2-methylpropanoyl)transferase] S-(3-methylbutanoyl)dihydrolipoyllysine (R04097, EC 2.3.1.168). Catalysed by 2-oxoisovalerate dehydrogenase E2 component (dihydrolipoyl transacylase): CFBP5875_16315.
4) Enzyme N6-(dihydrolipoyl)lysine <=> Enzyme N6-(lipoyl)lysine. Reaction R07618 (lpdA, CFBP5875_11575), as in step 6 of module M00009.
5) From the product of step 3: 3-Methylbutanoyl-CoA <=> 3-Methylcrotonyl-CoA. 3-Methylbutanoyl-CoA + FAD <=> 3-Methylcrotonyl-CoA + FADH2 (R04095, EC 1.3.8.4, 1.3.8.7). Catalysed by acyl-CoA dehydrogenase: CFBP5875_11280; isovaleryl-CoA dehydrogenase: CFBP5875_16340.
6) 3-Methylcrotonyl-CoA <=> 3-Methylglutaconyl-CoA. ATP + 3-Methylcrotonyl-CoA + HCO3- <=> ADP + Orthophosphate + 3-Methylglutaconyl-CoA (R04138, EC 6.4.1.4). Catalysed by 3-methylcrotonyl-CoA carboxylase alpha subunit: CFBP5875_16350; 3-methylcrotonyl-CoA carboxylase beta subunit: CFBP5875_16345.
7) 3-Methylglutaconyl-CoA <=> (S)-3-Hydroxy-3-methylglutaryl-CoA. Reaction R02085. No gene is listed for this step.
8) (S)-3-Hydroxy-3-methylglutaryl-CoA <=> Acetoacetate. (S)-3-Hydroxy-3-methylglutaryl-CoA <=> Acetyl-CoA + Acetoacetate (R01360, EC 4.1.3.4). Catalysed by hydroxymethylglutaryl-CoA lyase: CFBP5875_16355.

Methionine biosynthesis, aspartate => homoserine => methionine (module M00017, partly present)
1) L-Aspartate <=> 4-Phospho-L-aspartate. Reaction R00480 (CFBP5875_20360), as in step 1 of module M00016.
2) 4-Phospho-L-aspartate <=> L-Aspartate 4-semialdehyde. Reaction R02291 (CFBP5875_10845), as in step 2 of module M00016.
3) L-Aspartate 4-semialdehyde <=> L-Homoserine. Reaction R01773 (CFBP5875_06560), as in step 3 of module M00018. Alternatively: Reaction R01775 (CFBP5875_06560), as in step 3 of module M00018.
4) L-Homoserine <=> O-Succinyl-L-homoserine. Succinyl-CoA + L-Homoserine <=> CoA + O-Succinyl-L-homoserine (R01777, EC 2.3.1.46). Catalysed by homoserine O-succinyltransferase/O-acetyltransferase: CFBP5875_12015.
5) O-Succinyl-L-homoserine <=> L-Cystathionine. Reaction R03260. No gene is listed for this step.
6) From the product of step 3: L-Homoserine <=> O-Phospho-L-homoserine. Reaction R01771 (CFBP5875_02405), as in step 4 of module M00018.
7) O-Phospho-L-homoserine <=> L-Cystathionine. Reaction R13363. No gene is listed for this step.
8) L-Cystathionine <=> L-Homocysteine. L-Cystathionine + H2O <=> L-Homocysteine + Ammonia + Pyruvate (R01286, EC 4.4.1.13). Catalysed by cysteine-S-conjugate beta-lyase: CFBP5875_06515.
9) L-Homocysteine <=> L-Methionine. 5-Methyltetrahydrofolate + L-Homocysteine <=> Tetrahydrofolate + L-Methionine (R00946, EC 2.1.1.13). Catalysed by 5-methyltetrahydrofolate--homocysteine methyltransferase: metH (CFBP5875_09170).

C5 isoprenoid biosynthesis, non-mevalonate pathway (module M00096, partly present)
1) D-Glyceraldehyde 3-phosphate + Pyruvate <=> 1-Deoxy-D-xylulose 5-phosphate. Pyruvate + D-Glyceraldehyde 3-phosphate <=> 1-Deoxy-D-xylulose 5-phosphate + CO2 (R05636, EC 2.2.1.7). Catalysed by 1-deoxy-D-xylulose-5-phosphate synthase: CFBP5875_02250.
2) 1-Deoxy-D-xylulose 5-phosphate <=> 2-C-Methyl-D-erythritol 4-phosphate. 2-C-Methyl-D-erythritol 4-phosphate + NADP+ <=> 1-Deoxy-D-xylulose 5-phosphate + NADPH + H+ (R05688, EC 1.1.1.267). Catalysed by 1-deoxy-D-xylulose-5-phosphate reductoisomerase: CFBP5875_11480.
3) 2-C-Methyl-D-erythritol 4-phosphate <=> 4-(Cytidine 5'-diphospho)-2-C-methyl-D-erythritol. 2-C-Methyl-D-erythritol 4-phosphate + CTP <=> 4-(Cytidine 5'-diphospho)-2-C-methyl-D-erythritol + Diphosphate (R05633, EC 2.7.7.60). Catalysed by 2-C-methyl-D-erythritol 4-phosphate cytidylyltransferase / 2-C-methyl-D-erythritol 2,4-cyclodiphosphate synthase: CFBP5875_05935.
4) 4-(Cytidine 5'-diphospho)-2-C-methyl-D-erythritol <=> 2-Phospho-4-(cytidine 5'-diphospho)-2-C-methyl-D-erythritol. 4-(Cytidine 5'-diphospho)-2-C-methyl-D-erythritol + ATP <=> 2-Phospho-4-(cytidine 5'-diphospho)-2-C-methyl-D-erythritol + ADP (R05634, EC 2.7.1.148). Catalysed by 4-diphosphocytidyl-2-C-methyl-D-erythritol kinase: CFBP5875_01645.
5) 2-Phospho-4-(cytidine 5'-diphospho)-2-C-methyl-D-erythritol <=> 2-C-Methyl-D-erythritol 2,4-cyclodiphosphate. 2-Phospho-4-(cytidine 5'-diphospho)-2-C-methyl-D-erythritol <=> 2-C-Methyl-D-erythritol 2,4-cyclodiphosphate + CMP (R05637, EC 4.6.1.12). Catalysed by 2-C-methyl-D-erythritol 4-phosphate cytidylyltransferase / 2-C-methyl-D-erythritol 2,4-cyclodiphosphate synthase: CFBP5875_05935.
6) 2-C-Methyl-D-erythritol 2,4-cyclodiphosphate <=> 1-Hydroxy-2-methyl-2-butenyl 4-diphosphate. 2-C-Methyl-D-erythritol 2,4-cyclodiphosphate + 2 Reduced ferredoxin <=> 1-Hydroxy-2-methyl-2-butenyl 4-diphosphate + H2O + 2 Oxidized ferredoxin (R08689, EC 1.17.7.1). Catalysed by (E)-4-hydroxy-3-methylbut-2-enyl-diphosphate synthase: ispG (CFBP5875_12040). Alternatively: 1-Hydroxy-2-methyl-2-butenyl 4-diphosphate + H2O + Oxidized flavodoxin <=> 2-C-Methyl-D-erythritol 2,4-cyclodiphosphate + Reduced flavodoxin (R10859, EC 1.17.7.3). Catalysed by (E)-4-hydroxy-3-methylbut-2-enyl-diphosphate synthase: ispG.
7) 1-Hydroxy-2-methyl-2-butenyl 4-diphosphate <=> Isopentenyl diphosphate. 1-Hydroxy-2-methyl-2-butenyl 4-diphosphate + 2 Reduced ferredoxin + 2 H+ <=> Isopentenyl diphosphate + 2 Oxidized ferredoxin + H2O (R05884, EC 1.17.7.4). Catalysed by 4-hydroxy-3-methylbut-2-en-1-yl diphosphate reductase: ispH (CFBP5875_02400).
8) Isopentenyl diphosphate <=> Dimethylallyl diphosphate. Reaction R01123. No gene is listed for this step.

Pimeloyl-ACP biosynthesis, BioC-BioH pathway, malonyl-ACP => pimeloyl-ACP (module M00572, partly present)
1) Malonyl-[acyl-carrier protein] <=> Malonyl-[acp] methyl ester. Reaction R09543. No gene is listed for this step.
2) Malonyl-[acp] methyl ester <=> 3-Ketoglutaryl-[acp] methyl ester. Malonyl-[acp] methyl ester + Malonyl-[acyl-carrier protein] <=> 3-Ketoglutaryl-[acp] methyl ester + CO2 + Acyl-carrier protein (R10115, EC 2.3.1.179, 2.3.1.41). Catalysed by 3-oxoacyl-[acyl-carrier-protein] synthase I: fabB; 3-oxoacyl-[acyl-carrier-protein] synthase II: fabF, CFBP5875_06595, CFBP5875_06600.
3) 3-Ketoglutaryl-[acp] methyl ester <=> 3-Hydroxyglutaryl-[acp] methyl ester. 3-Ketoglutaryl-[acp] methyl ester + NADPH + H+ <=> 3-Hydroxyglutaryl-[acp] methyl ester + NADP+ (R10116, EC 1.1.1.100). Catalysed by 3-oxoacyl-[acyl-carrier protein] reductase: CFBP5875_03690, fabG, CFBP5875_11075, CFBP5875_11115, CFBP5875_15775, CFBP5875_18420.
4) 3-Hydroxyglutaryl-[acp] methyl ester <=> Enoylglutaryl-[acp] methyl ester. 3-Hydroxyglutaryl-[acp] methyl ester <=> Enoylglutaryl-[acp] methyl ester + H2O (R10117, EC 4.2.1.59). Catalysed by 3-hydroxyacyl-[acyl-carrier-protein] dehydratase: fabZ, CFBP5875_06605.
5) Enoylglutaryl-[acp] methyl ester <=> Glutaryl-[acp] methyl ester. Enoylglutaryl-[acp] methyl ester + NADPH + H+ <=> Glutaryl-[acp] methyl ester + NADP+ (R10118, EC 1.3.1.10). Catalysed by enoyl-[acyl-carrier protein] reductase I: fabI.
6) Glutaryl-[acp] methyl ester <=> 3-Ketopimeloyl-[acp] methyl ester. Glutaryl-[acp] methyl ester + Malonyl-[acyl-carrier protein] <=> 3-Ketopimeloyl-[acp] methyl ester + CO2 + Acyl-carrier protein (R10119, EC 2.3.1.179, 2.3.1.41). Catalysed by 3-oxoacyl-[acyl-carrier-protein] synthase I: fabB; 3-oxoacyl-[acyl-carrier-protein] synthase II: fabF, CFBP5875_06595, CFBP5875_06600.
7) 3-Ketopimeloyl-[acp] methyl ester <=> 3-Hydroxypimeloyl-[acp] methyl ester. 3-Ketopimeloyl-[acp] methyl ester + NADPH + H+ <=> 3-Hydroxypimeloyl-[acp] methyl ester + NADP+ (R10120, EC 1.1.1.100). Catalysed by 3-oxoacyl-[acyl-carrier protein] reductase: CFBP5875_03690, fabG, CFBP5875_11075, CFBP5875_11115, CFBP5875_15775, CFBP5875_18420.
8) 3-Hydroxypimeloyl-[acp] methyl ester <=> Enoylpimeloyl-[acp] methyl ester. 3-Hydroxypimeloyl-[acp] methyl ester <=> Enoylpimeloyl-[acp] methyl ester + H2O (R10121, EC 4.2.1.59). Catalysed by 3-hydroxyacyl-[acyl-carrier-protein] dehydratase: fabZ, CFBP5875_06605.
9) Enoylpimeloyl-[acp] methyl ester <=> Pimeloyl-[acyl-carrier protein] methyl ester. Enoylpimeloyl-[acp] methyl ester + NADPH + H+ <=> Pimeloyl-[acyl-carrier protein] methyl ester + NADP+ (R10122, EC 1.3.1.10). Catalysed by enoyl-[acyl-carrier protein] reductase I: fabI.
10) Pimeloyl-[acyl-carrier protein] methyl ester <=> Pimeloyl-[acyl-carrier protein]. Reaction R09725. No gene is listed for this step.

De novo pyrimidine biosynthesis, glutamine (+ PRPP) => UMP (module M00051, partly present)
1) L-Glutamine <=> Carbamoyl phosphate. 2 ATP + L-Glutamine + HCO3- + H2O <=> 2 ADP + Orthophosphate + L-Glutamate + Carbamoyl phosphate (R00575, EC 6.3.5.5). Catalysed by carbamoyl-phosphate synthase large subunit: carB (CFBP5875_09290); carbamoyl-phosphate synthase small subunit: carA (CFBP5875_09255).
2) Carbamoyl phosphate <=> N-Carbamoyl-L-aspartate. Carbamoyl phosphate + L-Aspartate <=> Orthophosphate + N-Carbamoyl-L-aspartate (R01397, EC 2.1.3.2). Catalysed by aspartate carbamoyltransferase catalytic subunit: CFBP5875_05440.
3) N-Carbamoyl-L-aspartate <=> (S)-Dihydroorotate. (S)-Dihydroorotate + H2O <=> N-Carbamoyl-L-aspartate (R01993, EC 3.5.2.3). Catalysed by dihydroorotase: pyrC (CFBP5875_00405), CFBP5875_05435, CFBP5875_21700.
4) (S)-Dihydroorotate <=> Orotate. (S)-Dihydroorotate + Quinone <=> Orotate + Hydroquinone (R01868, EC 1.3.5.2). Catalysed by dihydroorotate dehydrogenase: CFBP5875_00635.
5) Orotate + 5-Phospho-alpha-D-ribose 1-diphosphate <=> Orotidine 5'-phosphate. Orotidine 5'-phosphate + Diphosphate <=> Orotate + 5-Phospho-alpha-D-ribose 1-diphosphate (R01870, EC 2.4.2.10). Catalysed by orotate phosphoribosyltransferase: CFBP5875_00410.
6) Orotidine 5'-phosphate <=> UMP. Orotidine 5'-phosphate <=> UMP + CO2 (R00965, EC 4.1.1.23). Catalysed by orotidine-5'-phosphate decarboxylase: pyrF (CFBP5875_14040).

Methylcitrate cycle (module M00982, partly present)
1) Oxaloacetate + Propanoyl-CoA <=> 2-Methylcitrate. Reaction R00931. No gene is listed for this step.
2) 2-Methylcitrate <=> 2-Methyl-trans-aconitate. Reaction R11263. No gene is listed for this step.
3) 2-Methyl-trans-aconitate <=> (Z)-But-2-ene-1,2,3-tricarboxylate. Reaction R11264. No gene is listed for this step.
4) (Z)-But-2-ene-1,2,3-tricarboxylate <=> (2S,3R)-3-Hydroxybutane-1,2,3-tricarboxylate. (2S,3R)-3-Hydroxybutane-1,2,3-tricarboxylate <=> (Z)-But-2-ene-1,2,3-tricarboxylate + H2O (R04425, EC 4.2.1.99). Catalysed by aconitate hydratase 2 / 2-methylisocitrate dehydratase: CFBP5875_14255; aconitate hydratase A / 2-methylisocitrate dehydratase: acnA.
5) (2S,3R)-3-Hydroxybutane-1,2,3-tricarboxylate <=> Succinate. (2S,3R)-3-Hydroxybutane-1,2,3-tricarboxylate <=> Pyruvate + Succinate (R00409, EC 4.1.3.30). Catalysed by isocitrate/methylisocitrate lyase: aceA.
6) Succinate <=> Fumarate. Reaction R02164 (CFBP5875_11630, CFBP5875_11625, sdhC, sdhD), as in step 8 of module M00009.
7) Fumarate <=> (S)-Malate. Reaction R01082 (fumC), as in step 9 of module M00009.
8) (S)-Malate <=> Oxaloacetate. Reaction R00342 (mdh), as in step 10 of module M00009. Alternatively: Reaction R00361 (mqo), as in step 10 of module M00009.

Formaldehyde assimilation, serine pathway (module M00346, partly present)
1) Glycine <=> L-Serine. Reaction R00945 (CFBP5875_04800), as in step 4 of module M00975.
2) L-Serine <=> Hydroxypyruvate. Reaction R00588. No gene is listed for this step.
3) Hydroxypyruvate <=> D-Glycerate. D-Glycerate + NAD+ <=> Hydroxypyruvate + NADH + H+ (R01388, EC 1.1.1.26, 1.1.1.29, 1.1.1.81). Catalysed by glyoxylate reductase: CFBP5875_12970; glycerate dehydrogenase: CFBP5875_18355; glyoxylate/hydroxypyruvate reductase: CFBP5875_19745, CFBP5875_20900.
4) D-Glycerate <=> 2-Phospho-D-glycerate. D-Glycerate + ATP <=> 2-Phospho-D-glycerate + ADP (R08572, EC 2.7.1.165). Catalysed by glycerate 2-kinase: CFBP5875_21885.
5) 2-Phospho-D-glycerate <=> Phosphoenolpyruvate. Reaction R00658 (CFBP5875_05860), as in step 5 of module M00002.
6) Phosphoenolpyruvate <=> Oxaloacetate. Reaction R00345. No gene is listed for this step.
7) Oxaloacetate <=> (S)-Malate. Reaction R00342 (mdh), as in step 10 of module M00009.
8) (S)-Malate <=> L-Malyl-CoA. Reaction R01256. No gene is listed for this step.
9) L-Malyl-CoA <=> Glyoxylate. Reaction R00473. No gene is listed for this step.
10) Glyoxylate <=> Glycine. Reaction R00588. No gene is listed for this step.

Ubiquinone biosynthesis, prokaryotes, chorismate (+ polyprenyl-PP) => ubiquinol (module M00117, partly present)
1) Chorismate <=> 4-Hydroxybenzoate. Reaction R01302. No gene is listed for this step.
2) 4-Hydroxybenzoate + all-trans-Polyprenyl diphosphate <=> 4-Hydroxy-3-polyprenylbenzoate. all-trans-Polyprenyl diphosphate + 4-Hydroxybenzoate <=> 4-Hydroxy-3-polyprenylbenzoate + Diphosphate (R05000, EC 2.5.1.39). Catalysed by 4-hydroxybenzoate polyprenyltransferase: CFBP5875_01755.
3) 4-Hydroxy-3-polyprenylbenzoate <=> 2-Polyprenylphenol. Reaction R04985. No gene is listed for this step.
4) 2-Polyprenylphenol <=> 2-Polyprenyl-6-hydroxyphenol. Reaction R08768. No gene is listed for this step.
5) 2-Polyprenyl-6-hydroxyphenol <=> 2-Polyprenyl-6-methoxyphenol. 2-Polyprenyl-6-hydroxyphenol + S-Adenosyl-L-methionine <=> 2-Polyprenyl-6-methoxyphenol + S-Adenosyl-L-homocysteine (R08769, EC 2.1.1.222). Catalysed by 2-polyprenyl-6-hydroxyphenyl methylase / 3-demethylubiquinone-9 3-methyltransferase: ubiG (CFBP5875_16485).
6) 2-Polyprenyl-6-methoxyphenol <=> 2-Methoxy-6-all-trans-polyprenyl-1,4-benzoquinol. 2-Polyprenyl-6-methoxyphenol + Oxygen <=> 2-Methoxy-6-all-trans-polyprenyl-1,4-benzoquinol + H2O (R12658, EC 1.14.13.-). Catalysed by 2-octaprenyl-6-methoxyphenol hydroxylase: CFBP5875_07575, CFBP5875_12190.
7) 2-Methoxy-6-all-trans-polyprenyl-1,4-benzoquinol <=> 5-Methoxy-2-methyl-3-(all-trans-polyprenyl)benzene-1,4-diol. S-Adenosyl-L-methionine + 2-Methoxy-6-all-trans-polyprenyl-1,4-benzoquinol <=> S-Adenosyl-L-homocysteine + 5-Methoxy-2-methyl-3-(all-trans-polyprenyl)benzene-1,4-diol (R09737, EC 2.1.1.201). Catalysed by demethylmenaquinone methyltransferase / 2-methoxy-6-polyprenyl-1,4-benzoquinol methylase: ubiE (CFBP5875_14150).
8) 5-Methoxy-2-methyl-3-(all-trans-polyprenyl)benzene-1,4-diol <=> 3-Demethylubiquinol. Reaction R12067. No gene is listed for this step.
9) 3-Demethylubiquinol <=> Ubiquinol. S-Adenosyl-L-methionine + 3-Demethylubiquinol <=> S-Adenosyl-L-homocysteine + Ubiquinol (R12657, EC 2.1.1.64). Catalysed by 2-polyprenyl-6-hydroxyphenyl methylase / 3-demethylubiquinone-9 3-methyltransferase: ubiG.

Pyridoxal phosphate biosynthesis, erythrose-4P => pyridoxal-P (module M00124, partly present)
1) D-Erythrose 4-phosphate <=> 4-Phospho-D-erythronate. Reaction R01825. No gene is listed for this step.
2) 4-Phospho-D-erythronate <=> 2-Oxo-3-hydroxy-4-phosphobutanoate. Reaction R04210. No gene is listed for this step.
3) 2-Oxo-3-hydroxy-4-phosphobutanoate <=> O-Phospho-4-hydroxy-L-threonine. O-Phospho-4-hydroxy-L-threonine + 2-Oxoglutarate <=> 2-Oxo-3-hydroxy-4-phosphobutanoate + L-Glutamate (R05085, EC 2.6.1.52). Catalysed by phosphoserine aminotransferase: CFBP5875_17135.
4) O-Phospho-4-hydroxy-L-threonine <=> 2-Amino-3-oxo-4-phosphonooxybutyrate. O-Phospho-4-hydroxy-L-threonine + NAD+ <=> 2-Amino-3-oxo-4-phosphonooxybutyrate + NADH + H+ (R05681, EC 1.1.1.262). Catalysed by 4-hydroxythreonine-4-phosphate dehydrogenase: pdxA (CFBP5875_04245).
5) 2-Amino-3-oxo-4-phosphonooxybutyrate <=> 3-Amino-2-oxopropyl phosphate. 2-Amino-3-oxo-4-phosphonooxybutyrate <=> 3-Amino-2-oxopropyl phosphate + CO2 (R07406, EC 1.1.1.262). Catalysed by 4-hydroxythreonine-4-phosphate dehydrogenase: pdxA.
6) 3-Amino-2-oxopropyl phosphate <=> Pyridoxine phosphate. 3-Amino-2-oxopropyl phosphate + 1-Deoxy-D-xylulose 5-phosphate <=> Pyridoxine phosphate + Orthophosphate + 2 H2O (R05838, EC 2.6.99.2). Catalysed by pyridoxine 5-phosphate synthase: CFBP5875_08585.
7) Pyridoxine phosphate <=> Pyridoxal phosphate. Pyridoxine phosphate + Oxygen <=> Hydrogen peroxide + Pyridoxal phosphate (R00278, EC 1.4.3.5). Catalysed by pyridoxamine 5'-phosphate oxidase: pdxH (CFBP5875_02325).

Trehalose biosynthesis, D-glucose-1P => trehalose (module M00565, partly present)
1) D-Glucose 1-phosphate <=> ADP-glucose. Reaction R00948 (glgC), as in step 3 of module M00854.
2) ADP-glucose <=> Amylose. Reaction R02421 (glgA), as in step 4 of module M00854.
3) Amylose <=> Starch. Reaction R02110 (glgB), as in step 5 of module M00854.
4) Starch <=> Maltodextrin. Starch + n H2O <=> (n+1) Maltodextrin (R11261, EC 3.2.1.68). Catalysed by isoamylase: glgX (CFBP5875_20575).
5) Maltodextrin <=> 1-alpha-D-[(1->4)-alpha-D-Glucosyl](n-1)-alpha-D-glucopyranoside. Reaction R01824. No gene is listed for this step.
6) 1-alpha-D-[(1->4)-alpha-D-Glucosyl](n-1)-alpha-D-glucopyranoside <=> alpha,alpha-Trehalose. 1-alpha-D-[(1->4)-alpha-D-Glucosyl](n-1)-alpha-D-glucopyranoside + H2O <=> alpha,alpha-Trehalose + Maltodextrin (R11256, EC 3.2.1.141). Catalysed by maltooligosyltrehalose trehalohydrolase: treZ (CFBP5875_22890).

Thiamine biosynthesis, prokaryotes, AIR (+ DXP/glycine) => TMP/TPP (module M00895, partly present)
1) Sulfur-carrier protein <=> Adenylyl-[sulfur-carrier protein]. Reaction R07459. No gene is listed for this step.
2) Adenylyl-[sulfur-carrier protein] <=> Thiocarboxy-[sulfur-carrier protein]. Reaction R07461. No gene is listed for this step.
3) New starting compound: Glycine <=> Iminoglycine. Glycine + Oxygen <=> Iminoglycine + Hydrogen peroxide (R07463, EC 1.4.3.19). Catalysed by glycine oxidase: CFBP5875_10050, thiO (CFBP5875_11265).
4) 1-Deoxy-D-xylulose 5-phosphate + Iminoglycine + Thiocarboxy-[sulfur-carrier protein] <=> 2-[(2R,5Z)-2-Carboxy-4-methylthiazol-5(2H)-ylidene]ethyl phosphate. 1-Deoxy-D-xylulose 5-phosphate + Iminoglycine + Thiocarboxy-[sulfur-carrier protein] <=> 2-[(2R,5Z)-2-Carboxy-4-methylthiazol-5(2H)-ylidene]ethyl phosphate + Sulfur-carrier protein + 2 H2O (R10247, EC 2.8.1.10). Catalysed by thiazole synthase: CFBP5875_11255.
5) 2-[(2R,5Z)-2-Carboxy-4-methylthiazol-5(2H)-ylidene]ethyl phosphate <=> 2-(2-Carboxy-4-methylthiazol-5-yl)ethyl phosphate. Reaction R09977. No gene is listed for this step.
6) New starting compound: Aminoimidazole ribotide <=> 4-Amino-2-methyl-5-(phosphooxymethyl)pyrimidine. Aminoimidazole ribotide + S-Adenosyl-L-methionine <=> 4-Amino-2-methyl-5-(phosphooxymethyl)pyrimidine + 5'-Deoxyadenosine + L-Methionine + Formate + CO (R03472, EC 4.1.99.17). Catalysed by phosphomethylpyrimidine synthase: thiC (CFBP5875_11270).
7) 4-Amino-2-methyl-5-(phosphooxymethyl)pyrimidine <=> 4-Amino-5-hydroxymethyl-2-methylpyrimidine diphosphate. Reaction R04509 (thiD), as in step 3 of module M00899.
8) 4-Amino-5-hydroxymethyl-2-methylpyrimidine diphosphate + 2-(2-Carboxy-4-methylthiazol-5-yl)ethyl phosphate <=> Thiamin monophosphate. 4-Amino-5-hydroxymethyl-2-methylpyrimidine diphosphate + 2-(2-Carboxy-4-methylthiazol-5-yl)ethyl phosphate <=> Thiamin monophosphate + Diphosphate + CO2 (R10712, EC 2.5.1.3). Catalysed by thiamine-phosphate pyrophosphorylase: CFBP5875_17360, thiE.
9) Thiamin monophosphate <=> Thiamin diphosphate. Reaction R00617. No gene is listed for this step.

Pyrimidine degradation, uracil => beta-alanine, thymine => 3-aminoisobutanoate (module M00046, partly present)
1) Uracil <=> 5,6-Dihydrouracil. Reaction R00978 or R00977. No gene is listed for this step.
2) 5,6-Dihydrouracil <=> 3-Ureidopropionate. 5,6-Dihydrouracil + H2O <=> 3-Ureidopropionate (R02269, EC 3.5.2.2). Catalysed by dihydropyrimidinase: hydA (CFBP5875_10270).
3) 3-Ureidopropionate <=> beta-Alanine. 3-Ureidopropionate + H2O <=> beta-Alanine + CO2 + Ammonia (R00905, EC 3.5.1.6). Catalysed by beta-ureidopropionase / N-carbamoyl-L-amino-acid hydrolase: CFBP5875_10265.
4) New starting compound: Thymine <=> (R)-5,6-Dihydrothymine. Reaction R01415 or R11026. No gene is listed for this step.
5) (R)-5,6-Dihydrothymine <=> (R)-3-Ureidoisobutyrate. (R)-5,6-Dihydrothymine + H2O <=> (R)-3-Ureidoisobutyrate (R03055, EC 3.5.2.2). Catalysed by dihydropyrimidinase: hydA.
6) (R)-3-Ureidoisobutyrate <=> (R)-3-Amino-2-methylpropanoate. (R)-3-Ureidoisobutyrate + H2O <=> (R)-3-Amino-2-methylpropanoate + CO2 + Ammonia (R04666, EC 3.5.1.6). Catalysed by beta-ureidopropionase / N-carbamoyl-L-amino-acid hydrolase: CFBP5875_10265.

Glucuronate degradation, glucuronate => pyruvate + glyceraldehyde-3P (module M00061, partly present)
1) D-Glucuronate <=> D-Fructuronate. Reaction R01482. No gene is listed for this step.
2) D-Fructuronate <=> D-Mannonate. D-Mannonate + NAD+ <=> D-Fructuronate + NADH + H+ (R02454, EC 1.1.1.57). Catalysed by fructuronate reductase: CFBP5875_20105.
3) D-Mannonate <=> 2-Dehydro-3-deoxy-D-gluconate. D-Mannonate <=> 2-Dehydro-3-deoxy-D-gluconate + H2O (R05606, EC 4.2.1.8). Catalysed by mannonate dehydratase: uxuA (CFBP5875_21765), CFBP5875_22200.
4) 2-Dehydro-3-deoxy-D-gluconate <=> 2-Dehydro-3-deoxy-6-phospho-D-gluconate. ATP + 2-Dehydro-3-deoxy-D-gluconate <=> ADP + 2-Dehydro-3-deoxy-6-phospho-D-gluconate (R01541, EC 2.7.1.45). Catalysed by 2-dehydro-3-deoxygluconokinase: CFBP5875_09890.
5) 2-Dehydro-3-deoxy-6-phospho-D-gluconate <=> Pyruvate + D-Glyceraldehyde 3-phosphate. Reaction R05605 (CFBP5875_15180), as in step 4 of module M00008.

Pantothenate biosynthesis, valine/L-aspartate => pantothenate (module M00119, partly present)
1) L-Valine <=> 3-Methyl-2-oxobutanoic acid. Reaction R01214 (CFBP5875_02925), as in step 5 of module M00019.
2) 3-Methyl-2-oxobutanoic acid <=> 2-Dehydropantoate. 5,10-Methylenetetrahydrofolate + 3-Methyl-2-oxobutanoic acid + H2O <=> Tetrahydrofolate + 2-Dehydropantoate (R01226, EC 2.1.2.11). Catalysed by 3-methyl-2-oxobutanoate hydroxymethyltransferase: panB (CFBP5875_16370).
3) 2-Dehydropantoate <=> (R)-Pantoate. (R)-Pantoate + NADP+ <=> 2-Dehydropantoate + NADPH + H+ (R02472, EC 1.1.1.169). Catalysed by 2-dehydropantoate 2-reductase: CFBP5875_15705.
4) New starting compound: L-Aspartate <=> beta-Alanine. Reaction R00489. No gene is listed for this step.
5) (R)-Pantoate + beta-Alanine <=> Pantothenate. ATP + (R)-Pantoate + beta-Alanine <=> AMP + Diphosphate + Pantothenate (R02473, EC 6.3.2.1). Catalysed by pantoate--beta-alanine ligase: CFBP5875_16365.

Purine degradation, xanthine => urea (module M00546, partly present)
1) Xanthine <=> Urate. Reaction R02103 (CFBP5875_17865, CFBP5875_18450, CFBP5875_17860, CFBP5875_18455, xdhA, xdhB, CFBP5875_17855, paoA), as in step 7 of module M00958.
2) Urate <=> 5-Hydroxyisourate. Urate + NADH + H+ + Oxygen <=> 5-Hydroxyisourate + NAD+ + H2O (R09514, EC 1.14.13.113). Catalysed by FAD-dependent urate hydroxylase: CFBP5875_18020.
3) 5-Hydroxyisourate <=> 5-Hydroxy-2-oxo-4-ureido-2,5-dihydro-1H-imidazole-5-carboxylate. 5-Hydroxyisourate + H2O <=> 5-Hydroxy-2-oxo-4-ureido-2,5-dihydro-1H-imidazole-5-carboxylate (R06601, EC 3.5.2.17). Catalysed by 5-hydroxyisourate hydrolase: uraH (CFBP5875_10015).
4) 5-Hydroxy-2-oxo-4-ureido-2,5-dihydro-1H-imidazole-5-carboxylate <=> (S)-Allantoin. Reaction R06604. No gene is listed for this step.
5) (S)-Allantoin <=> Allantoate. (S)-Allantoin + H2O <=> Allantoate (R02425, EC 3.5.2.5). Catalysed by allantoinase: puuE (CFBP5875_10040).
6) Allantoate <=> Urea. Reaction R02422. No gene is listed for this step.

Phenylalanine biosynthesis, chorismate => phenylpyruvate => phenylalanine (module M00024, partly present)
1) Chorismate <=> Prephenate (R01715, EC 5.4.99.5). Catalysed by chorismate mutase: CFBP5875_11920.
2) Prephenate <=> Phenylpyruvate. Prephenate <=> Phenylpyruvate + H2O + CO2 (R01373, EC 4.2.1.51). Catalysed by prephenate dehydratase: CFBP5875_13080.
3) Phenylpyruvate <=> L-Phenylalanine. L-Phenylalanine + 2-Oxoglutarate <=> Phenylpyruvate + L-Glutamate (R00694, EC 2.6.1.1, 2.6.1.9). Catalysed by aspartate aminotransferase: CFBP5875_09380; histidinol-phosphate aminotransferase: CFBP5875_03790, CFBP5875_16940.

GABA (gamma-Aminobutyrate) shunt (module M00027, partly present)
1) L-Glutamate <=> 4-Aminobutanoate. Reaction R00261. No gene is listed for this step.
2) 4-Aminobutanoate <=> Succinate semialdehyde. 4-Aminobutanoate + Pyruvate <=> Succinate semialdehyde + L-Alanine (R10178, EC 2.6.1.96). Catalysed by 4-aminobutyrate---pyruvate transaminase: CFBP5875_21535.
